One subsystem of AGORA2 Helicobacter pylori GAM121Aii, a genome-scale metabolic model of Helicobacter pylori GAM121Aii, version 2.01: 8 reactions and 10 genes.
Reactions are grouped by the subsystem they have in other AGORA2 strains.

- N-acetyl-D-glucosamine 6-phosphate(2-) <-> N-Acetyl-D-glucosamine 1-phosphate in the cytoplasm. Phosphoacetylglucosamine Mutase (EC 5.4.2.3), encoded by WP_001939181.1 or HMPREF1402_RS04135.
- N-Acetyl-D-glucosamine 1-phosphate + proton + UTP -> Diphosphate + UDP-N-acetyl-alpha-D-glucosamine(2-) in the cytoplasm. UDP-N-Acetylglucosamine Diphosphorylase (EC 2.7.7.23), encoded by 1159030.3.478_5_4.peg.
- UDP-N-acetyl-alpha-D-glucosamine(2-) <-> UDP-N-acetyl-D-galactosamine(2-) in the cytoplasm. UDP-N-Acetylglucosamine 4-Epimerase (EC 5.1.3.7), encoded by HMPREF1402_RS08320.
- (R)-3-Hydroxytetradecanoyl-[acyl-carrier protein] + UDP-N-acetyl-alpha-D-glucosamine(2-) <-> acyl carrier protein + UDP-3-O-(3-hydroxytetradecanoyl)-N-acetylglucosamine in the cytoplasm. UDP-N-acetylglucosamine acyltransferase (EC 2.3.1.129), encoded by WP_001939493.1 or HMPREF1402_RS06440.
- Phosphoenolpyruvate + UDP-N-acetyl-alpha-D-glucosamine(2-) <-> hydrogenphosphate + UDP-N-acetyl-3-O-(1-carboxyvinyl)-D-glucosamine in the cytoplasm. UDP-N-acetylglucosamine 1-carboxyvinyltransferase (EC 2.5.1.7), encoded by WP_001939754.1 or HMPREF1402_RS08210.
- N-acetylneuraminate + CTP -> CMP-N-acetyl-beta-neuraminate(2-) + Diphosphate in the cytoplasm. CMP Sialic Acid Synthase (EC 2.7.7.43), encoded by HMPREF1402_RS04810.
- UDP-glucosamine <-> UDP-galactosamine in the cytoplasm. UDPglucosamine 4-epimerase, encoded by HMPREF1402_RS08320.
- D-Fructose 6-phosphate + L-glutamine -> D-Glucosamine 6-phosphate + L-glutamate in the cytoplasm. Glutamine-Fructose-6-Phosphate Transaminase (EC 2.6.1.16), encoded by 1159030.3.341.peg.

Genes: WP_001939181.1, HMPREF1402_RS04135, HMPREF1402_RS04810, HMPREF1402_RS08320, 1159030.3.341.peg, WP_001939493.1, HMPREF1402_RS06440, WP_001939754.1, HMPREF1402_RS08210, 1159030.3.478_5_4.peg

Subsystem: Aminosugar metabolism